ModelinRefCondition_lac_D (SystemsBioinformatics/cbmpy): Citric Acid Cycle
Organism: an organism or community that the file does not name
7 reactions.
The model file names no subsystems; reactions are grouped by the subsystem or pathway that their identifiers have in BiGG, VMH, KEGG or MetaCyc, so a group may be only a fragment of its pathway.

1. isocitrate dehydrogenase (NADP)
   NADP+ + Isocitrate → CO2 + NADPH + 2-Oxoglutarate  (cytosol)

2. 2 oxoglutarate decarboxylase, EC 4.1.1.71
   2-Oxoglutarate + H+ → CO2 + Succinic semialdehyde  (cytosol)

3. Succinate dehydrogenase, EC 1.3.5.1
   Succinate [cytosol] + FAD [cytosol] ⇌ FADH2 [extracellular space] + Fumarate [cytosol]

4. fumarase, EC 4.2.1.2
   H2O + Fumarate ⇌ L-Malate  (cytosol)

5. malate dehydrogenase, EC 1.1.1.299, 1.1.1.37
   NAD+ + L-Malate ⇌ H+ + NADH + Oxaloacetate  (cytosol)

6. citrate synthase, EC 2.3.3.1, 2.3.3.16, 2.3.3.3
   H2O + Acetyl-CoA + Oxaloacetate → H+ + CoA + Citrate  (cytosol)

7. succinyl-CoA synthetase (ADP-forming), EC 6.2.1.5
   ATP + CoA + Succinate ⇌ ADP + Phosphate + Succinyl-CoA  (cytosol)